Oxidative Phosphorylation in Prevotella salivae DSM 15606
Subsystem of EMBL GEMs Prevotella salivae DSM 15606, a genome-scale metabolic model of Prevotella salivae DSM 15606. It holds 7 reactions and 10 genes.
The model file names no subsystems; reactions are grouped by the subsystem or pathway that their identifiers have in BiGG, VMH, KEGG or MetaCyc, so a group may be only a fragment of its pathway.

1. Cytochrome oxidase bd (ubiquinol-8: 2 protons)
   2 H+ [cytosol] + 0.5 O2 [cytosol] + Ubiquinol-8 [cytosol] => H2O [cytosol] + Ubiquinone-8 [cytosol] + 2 H+ [extracellular space]
   Genes: WP_007134246.1 and WP_007134247.1

2. Cytochrome oxidase bd (ubiquinol-8: 2 protons) (periplasm)
   2 H+ [cytosol] + 0.5 O2 [cytosol] + Ubiquinol-8 [cytosol] => H2O [cytosol] + Ubiquinone-8 [cytosol] + 2 H+ [periplasm]
   Genes: WP_007134246.1 and WP_007134247.1

3. Glycerol-3-phosphate dehydrogenase (ubiquinone-8)
   Glycerol 3-phosphate + Ubiquinone-8 => Dihydroxyacetone phosphate + Ubiquinol-8  (cytosol)
   Genes: WP_007134648.1 and WP_007134649.1

4. Glycerol-3-phosphate dehydrogenase (menaquinone-8)
   Glycerol 3-phosphate + Menaquinone 8 => Dihydroxyacetone phosphate + Menaquinol 8  (cytosol)
   Genes: WP_007134648.1 and WP_007134649.1

5. Glycerol-3-phosphate dehydrogenase (demethylmenaquinone-8), EC 1.1.99.5
   2-Demethylmenaquinone 8 + Glycerol 3-phosphate => 2-Demethylmenaquinol 8 + Dihydroxyacetone phosphate  (cytosol)
   Genes: WP_007134648.1 and WP_007134649.1

6. NADH dehydrogenase (ubiquinone-8 )
   H+ + NADH + Ubiquinone-8 => NAD+ + Ubiquinol-8  (cytosol)
   Genes: WP_007133974.1 or WP_007135826.1

7. Thioredoxin reductase (NADPH), EC 1.8.1.9
   H+ + NADPH + Oxidized thioredoxin => NADP+ + Reduced thioredoxin  (cytosol)
   Genes: WP_007135549.1 or WP_007135909.1 or (WP_007134366.1 and WP_007135549.1) or (WP_007134465.1 and WP_007135549.1)